SRR9222392.asm1 (Gibbons-Lab/2021_microbiome_course_data): Amino Acid Metabolism
Organism: an organism or community that the file does not name
37 reactions and 17 genes.
The model file names no subsystems; reactions are grouped by the subsystem or pathway that their identifiers have in BiGG, VMH, KEGG or MetaCyc, so a group may be only a fragment of its pathway.

1. 2 methylbutanal dehydrogenase acid forming
   2 methylbutyraldehyde + H2O + NAD+ <-> 2 methyl butanoic acid + 2 H+ + NADH  (cytosol)

2. O3-Acetyl-L-serine acetate-lyase (adding hydrogen sulfide)
   O-Acetyl-L-serine + Reduced thioredoxin + Thiosulfate -> Acetate + L-Cysteine + Sulfite + Oxidized thioredoxin + H+  (cytosol)
   Genes: k79_878_58

3. Aspartate transaminase
   2-Oxoglutarate + L-Cysteine -> L-Glutamate + Mercaptopyruvate  (cytosol)
   Genes: k79_286_8

4. Acetyldiaminopimelate transaminase
   2-Oxoglutarate + N6 Acetyl LL 2 6 diaminoheptanedioate + H+ <-> N Acetyl L 2 amino 6 oxopimelate + L-Glutamate  (cytosol)

5. Aminopeptidase
   Ala L glu L + H2O <-> L-Alanine + L-Glutamate  (cytosol)
   Genes: k79_339_37

6. Aminopeptidase
   Ala L asp L + H2O <-> L-Alanine + L-Aspartate  (cytosol)
   Genes: k79_339_37

7. Aminopeptidase
   H2O + H+ + Met L ala L C8H16N2O3S <-> L-Alanine + L-Methionine  (cytosol)
   Genes: k79_339_37

8. Aminopeptidase
   Gly asp L + H2O <-> L-Aspartate + Glycine  (cytosol)
   Genes: k79_339_37

9. L-Aspartate 2-oxoglutarate aminotransferase
   L-Arogenate + Oxaloacetate <-> L-Aspartate + Prephenate + H+  (cytosol)
   Genes: k79_699_110

10. Aminopeptidase
   Gly asn L + H2O <-> L-Asparagine + Glycine  (cytosol)
   Genes: k79_339_37

11. Aminopeptidase
   Gly glu L + H2O <-> L-Glutamate + Glycine  (cytosol)
   Genes: k79_339_37

12. Ornithine transacetylase, EC 2.3.1.35
   N2-Acetyl-L-ornithine + L-Glutamate <-> N-Acetyl-L-glutamate + Ornithine  (cytosol)

13. Acetylglutamate kinase
   N-Acetyl-L-glutamate + ATP -> N-Acetyl-L-glutamyl 5-phosphate + ADP  (cytosol)

14. Ornithine carbamoyltransferase
   Carbamoyl phosphate + Ornithine <-> L-Citrulline + H+ + Phosphate  (cytosol)

15. Aminopeptidase
   Gly pro L C7H12N2O3 + H2O -> Glycine + H+ + L-Proline  (cytosol)
   Genes: k79_339_37

16. Aminopeptidase
   H2O + Proline-histidine-glutamine tripeptide -> L-Glutamate + L-Histidine + L-Proline  (cytosol)
   Genes: k79_339_37

17. Aminopeptidase
   H2O + Serine-glutamine-glycine tripeptide -> L-Glutamate + Glycine + L-Serine  (cytosol)
   Genes: k79_339_37

18. Aspartate-semialdehyde dehydrogenase
   4-Phospho-L-aspartate + NADPH + H+ <-> L-Aspartate 4-semialdehyde + NADP+ + Phosphate  (cytosol)
   Genes: k79_699_157

19. Carbamoyl-phosphate synthase (glutamine-hydrolysing)
   2 ATP + L-Glutamine + H2O + Bicarbonate -> 2 ADP + Carbamoyl phosphate + L-Glutamate + 2 H+ + Phosphate  (cytosol)
   Genes: k79_403_87 and k79_403_88

20. 3-deoxy-D-arabino-heptulosonate 7-phosphate synthetase
   D-Erythrose 4-phosphate + H2O + Phosphoenolpyruvate -> 2-Dehydro-3-deoxy-D-arabino-heptonate 7-phosphate + Phosphate  (cytosol)
   Genes: k79_518_45

21. 3-dehydroquinate synthase
   2-Dehydro-3-deoxy-D-arabino-heptonate 7-phosphate -> 3-Dehydroquinate + Phosphate  (cytosol)
   Genes: k79_206_17

22. Histidinol-phosphatase
   H2O + L-Histidinol phosphate -> L-Histidinol + Phosphate  (cytosol)
   Genes: k79_339_2

23. Pyridoxal-5-phosphate synthase
   Glyceraldehyde 3-phosphate + L-Glutamine + Alpha-D-Ribose 5-phosphate -> L-Glutamate + 3 H2O + H+ + Phosphate + Pyridoxal 5'-phosphate  (cytosol)
   Genes: k79_699_4 and k79_699_5

24. Pyridoxal-5-phosphate synthase
   Glyceraldehyde 3-phosphate + L-Glutamine + D-Ribulose 5-phosphate -> L-Glutamate + 3 H2O + H+ + Phosphate + Pyridoxal 5'-phosphate  (cytosol)
   Genes: k79_699_4 and k79_699_5

25. 2 oxobutanoyl coa phosphotransacetylation
   2-Methylbutanoyl-CoA + Phosphate -> 2 methylbutanoyl p + CoA  (cytosol)
   Genes: k79_884_59

26. 2 methylbutanoyl p acyl kinase
   2 methylbutanoyl p + ADP -> 2 methyl butanoic acid + ATP  (cytosol)
   Genes: k79_719_86

27. Isovaleryl coa phosphotransacetylation
   Isovaleryl-CoA + Phosphate -> CoA + Isovaleryl phosphate  (cytosol)
   Genes: k79_884_59

28. Isovaleryl p acyl kinase
   ADP + Isovaleryl phosphate -> 3 methylbutanoic acid + ATP  (cytosol)
   Genes: k79_719_86

29. Isobutyryl phosphotransacetylase
   Isobutyryl-CoA + Phosphate -> CoA + Isobutyryl phosphate  (cytosol)
   Genes: k79_884_59

30. Isobutyryl p acyl kinase
   ADP + Isobutyryl phosphate -> 2 methylpropanoic acid + ATP  (cytosol)
   Genes: k79_719_86

31. 2 methylpropanoic acid transport H symport
   2 methylpropanoic acid [cytosol] + H+ [cytosol] <-> 2 methylpropanoic acid [extracellular space] + H+ [extracellular space]

32. Shikimate kinase
   ATP + Shikimate -> ADP + Shikimate 5-phosphate + H+  (cytosol)
   Genes: k79_697_51

33. 3-phosphoshikimate 1-carboxyvinyltransferase
   Phosphoenolpyruvate + Shikimate 5-phosphate <-> 5-O-(1-Carboxyvinyl)-3-phosphoshikimate + Phosphate  (cytosol)
   Genes: k79_206_18

34. Chorismate synthase
   5-O-(1-Carboxyvinyl)-3-phosphoshikimate -> Chorismate + Phosphate  (cytosol)
   Genes: k79_206_16

35. Phenylpyruvate oxidation chemical
   O2 + Phenylpyruvate -> Benzaldehyde + H+ + Oxalate  (cytosol)

36. Phosphoserine:homoserine phosphotransferase
   L-Homoserine + O-Phospho-L-serine -> O-Phospho-L-homoserine + L-Serine  (cytosol)

37. Threonine synthase
   H2O + O-Phospho-L-homoserine -> Phosphate + L-Threonine  (cytosol)

Genes: k79_719_86, k79_878_58, k79_339_37, k79_699_157, k79_286_8, k79_403_87, k79_403_88, k79_206_16, k79_518_45, k79_206_17, k79_339_2, k79_699_110, k79_699_4, k79_699_5, k79_206_18, k79_884_59, k79_697_51